Biotin metabolism - Burkholderia humptydooensis 2002721687
KEGG pathway bul00780
Organism: Burkholderia humptydooensis 2002721687 (Prokaryotes > Bacteria > Betaproteobacteria > Burkholderia)
Projected from a reference pathway through KEGG orthologs, so not all of it need apply to this organism.
Class: Metabolism > Metabolism of cofactors and vitamins

[Biotin biosynthesis, pimeloyl-ACP/CoA => biotin (module M00123, complete in this genome)]
1. Pimeloyl-[acyl-carrier protein] => 8-Amino-7-oxononanoate. Pimeloyl-[acyl-carrier protein] + L-Alanine <=> 8-Amino-7-oxononanoate + Acyl-carrier protein + CO2 (R10124, EC 2.3.1.47). Catalysed by 8-amino-7-oxononanoate synthase: bioF (BW21_3516).
2. New starting compound: Pimeloyl-CoA => 8-Amino-7-oxononanoate. Pimeloyl-CoA + L-Alanine <=> 8-Amino-7-oxononanoate + CoA + CO2 (R03210, EC 2.3.1.47). Catalysed by 8-amino-7-oxononanoate synthase: bioF.
3. 8-Amino-7-oxononanoate => 7,8-Diaminononanoate. S-Adenosyl-L-methionine + 8-Amino-7-oxononanoate <=> S-Adenosyl-4-methylthio-2-oxobutanoate + 7,8-Diaminononanoate (R03231, EC 2.6.1.62). Catalysed by adenosylmethionine---8-amino-7-oxononanoate aminotransferase: bioA (BW21_3515).
4. 7,8-Diaminononanoate => Dethiobiotin. ATP + 7,8-Diaminononanoate + CO2 <=> ADP + Orthophosphate + Dethiobiotin (R03182, EC 6.3.3.3). Catalysed by dethiobiotin synthetase: bioD (BW21_3517).
5. Dethiobiotin => Biotin. Dethiobiotin + Sulfur donor + 2 S-Adenosyl-L-methionine + 2 e- + 2 H+ <=> Biotin + 2 L-Methionine + 2 5'-Deoxyadenosine (R01078, EC 2.8.1.6). Catalysed by biotin synthase: bioB (BW21_3518).

[Pimeloyl-ACP biosynthesis, BioC-BioH pathway, malonyl-ACP => pimeloyl-ACP (module M00572, partly present)]
1. Malonyl-[acyl-carrier protein] => Malonyl-[acp] methyl ester. S-Adenosyl-L-methionine + Malonyl-[acyl-carrier protein] <=> S-Adenosyl-L-homocysteine + Malonyl-[acp] methyl ester (R09543, EC 2.1.1.197). Catalysed by malonyl-CoA O-methyltransferase: BW21_3432.
2. Malonyl-[acp] methyl ester => 3-Ketoglutaryl-[acp] methyl ester. Malonyl-[acp] methyl ester + Malonyl-[acyl-carrier protein] <=> 3-Ketoglutaryl-[acp] methyl ester + CO2 + Acyl-carrier protein (R10115, EC 2.3.1.179). Catalysed by 3-oxoacyl-[acyl-carrier-protein] synthase II: fabF (BW21_1339).
3. 3-Ketoglutaryl-[acp] methyl ester => 3-Hydroxyglutaryl-[acp] methyl ester. 3-Ketoglutaryl-[acp] methyl ester + NADPH + H+ <=> 3-Hydroxyglutaryl-[acp] methyl ester + NADP+ (R10116, EC 1.1.1.100). Catalysed by 3-oxoacyl-[acyl-carrier protein] reductase: fabG (BW21_1337), BW21_2810, BW21_2951, BW21_5372.
4. 3-Hydroxyglutaryl-[acp] methyl ester => Enoylglutaryl-[acp] methyl ester. 3-Hydroxyglutaryl-[acp] methyl ester <=> Enoylglutaryl-[acp] methyl ester + H2O (R10117, EC 4.2.1.59). Catalysed by 3-hydroxyacyl-[acyl-carrier-protein] dehydratase: fabZ (BW21_1619).
5. Enoylglutaryl-[acp] methyl ester => Glutaryl-[acp] methyl ester. Enoylglutaryl-[acp] methyl ester + NADPH + H+ <=> Glutaryl-[acp] methyl ester + NADP+ (R10118, EC 1.3.1.10). Catalysed by enoyl-[acyl-carrier protein] reductase I: BW21_1559, BW21_5221.
6. Glutaryl-[acp] methyl ester => 3-Ketopimeloyl-[acp] methyl ester. Glutaryl-[acp] methyl ester + Malonyl-[acyl-carrier protein] <=> 3-Ketopimeloyl-[acp] methyl ester + CO2 + Acyl-carrier protein (R10119, EC 2.3.1.179). Catalysed by 3-oxoacyl-[acyl-carrier-protein] synthase II: fabF.
7. 3-Ketopimeloyl-[acp] methyl ester => 3-Hydroxypimeloyl-[acp] methyl ester. 3-Ketopimeloyl-[acp] methyl ester + NADPH + H+ <=> 3-Hydroxypimeloyl-[acp] methyl ester + NADP+ (R10120, EC 1.1.1.100). Catalysed by 3-oxoacyl-[acyl-carrier protein] reductase: fabG, BW21_2810, BW21_2951, BW21_5372.
8. 3-Hydroxypimeloyl-[acp] methyl ester => Enoylpimeloyl-[acp] methyl ester. 3-Hydroxypimeloyl-[acp] methyl ester <=> Enoylpimeloyl-[acp] methyl ester + H2O (R10121, EC 4.2.1.59). Catalysed by 3-hydroxyacyl-[acyl-carrier-protein] dehydratase: fabZ.
9. Enoylpimeloyl-[acp] methyl ester => Pimeloyl-[acyl-carrier protein] methyl ester. Enoylpimeloyl-[acp] methyl ester + NADPH + H+ <=> Pimeloyl-[acyl-carrier protein] methyl ester + NADP+ (R10122, EC 1.3.1.10). Catalysed by enoyl-[acyl-carrier protein] reductase I: BW21_1559, BW21_5221.
10. Pimeloyl-[acyl-carrier protein] methyl ester => Pimeloyl-[acyl-carrier protein]. Reaction R09725. No gene is listed for this step.

[Further reactions]
8-Amino-7-(carboxyamino)nonanoate => Dethiobiotin. 8-Amino-7-(carboxyamino)nonanoate + ATP <=> Dethiobiotin + ADP + Orthophosphate (R12934, EC 6.3.3.3). Catalysed by dethiobiotin synthetase: bioD.
Biotin => Biotinyl-5'-AMP. ATP + Biotin <=> Diphosphate + Biotinyl-5'-AMP (R01074, EC 6.3.4.15). Catalysed by BirA family transcriptional regulator, biotin operon repressor / biotin---[acetyl-CoA-carboxylase] ligase: BW21_3486.
Biotinyl-5'-AMP => Holo-[carboxylase]. Biotinyl-5'-AMP + Apo-[carboxylase] <=> AMP + Holo-[carboxylase] (R05145, EC 6.3.4.15). Catalysed by BirA family transcriptional regulator, biotin operon repressor / biotin---[acetyl-CoA-carboxylase] ligase: BW21_3486.

[Modules complete in this genome]
Biotin biosynthesis, pimeloyl-ACP/CoA => biotin (M00123)
